A KEGG organism pathway
Organism: Xanthomonas citri pv. citri MN10 (Prokaryotes > Bacteria > other Gammaproteobacteria > Xanthomonas)
Genes are placed on KEGG's reference pathway by orthology. The organism may not use every step.

Reactions:
* sn-Glycerol 3-phosphate => 1-Acyl-sn-glycerol 3-phosphate. sn-Glycerol 3-phosphate + Acyl-CoA <=> 1-Acyl-sn-glycerol 3-phosphate + CoA (R00851, EC 2.3.1.15). Catalysed by glycerol-3-phosphate O-acyltransferase: J162_04405.
* 1-Acyl-sn-glycerol 3-phosphate => Phosphatidate. Phosphatidate + CoA <=> 1-Acyl-sn-glycerol 3-phosphate + Acyl-CoA (R02241, EC 2.3.1.51). Catalysed by 1-acyl-sn-glycerol-3-phosphate acyltransferase: J162_04232.
* Glycerol => sn-Glycerol 3-phosphate. ATP + Glycerol <=> ADP + sn-Glycerol 3-phosphate (R00847, EC 2.7.1.30). Catalysed by glycerol kinase: J162_00476.
* 1,2-Diacyl-sn-glycerol => Phosphatidate. ATP + 1,2-Diacyl-sn-glycerol <=> ADP + Phosphatidate (R02240, EC 2.7.1.107). Catalysed by diacylglycerol kinase (ATP): J162_00960.
* D-Glyceraldehyde <=> D-Glycerate. D-Glyceraldehyde + NAD+ + H2O <=> D-Glycerate + NADH + H+ (R01752, EC 1.2.1.3). Catalysed by aldehyde dehydrogenase (NAD+): J162_01005, J162_04375.
* D-Glycerate => 2-Phospho-D-glycerate. D-Glycerate + ATP <=> 2-Phospho-D-glycerate + ADP (R08572, EC 2.7.1.165). Catalysed by glycerate 2-kinase: J162_04498.
* Glycerol <=> D-Glyceraldehyde. Glycerol + NADP+ <=> D-Glyceraldehyde + NADPH + H+ (R01041, EC 1.1.1.2). Catalysed by alcohol dehydrogenase (NADP+): J162_00141.

Compounds on the reference map, across all species:
UDP-glucose; Acyl-CoA; sn-Glycerol 3-phosphate; D-Glucose 1-phosphate; Glycerone phosphate; Glycerol; Fatty acid; Acyl-[acyl-carrier protein]; Glycerone; 3-Phospho-D-glycerate; D-Glycerate; Phosphatidate; Triacylglycerol; D-Glyceraldehyde; 2-Phospho-D-glycerate; 1,2-Diacyl-sn-glycerol; 1-Acyl-sn-glycerol 3-phosphate; 3-Hydroxypropanal; 1-Acylglycerol; Acyl phosphate; Propane-1,3-diol; 1,2-Diacyl-3-beta-D-galactosyl-sn-glycerol; 3-D-Glucosyl-1,2-diacylglycerol; 2-Acyl-3-O-(beta-D-galactosyl)-sn-glycerol; 1,2-Diacyl-3-[3-(alpha-D-N-acetylneuraminyl)-beta-D-galactosyl]-sn-glycerol; 3-beta-D-Galactosyl-sn-glycerol; Digalactosyl-diacylglycerol; Acyl1-monogalactosyl-diacylglycerol; Diglucosyldiacylglycerol; Glycerophosphoglycoglycerolipid; Lipoteichoic acid; 1,2-Diacyl-3-alpha-D-glucosyl-sn-glycerol; alpha-Kojibiosyldiacylglycerol; UDP-6-sulfoquinovose; Sulfoquinovosyldiacylglycerol; Glycerophosphoglycoglycerolipid; Lipoteichoic acid; 1,2-Diacyl-3-O-[beta-D-galactosyl-(1->6)-beta-D-galactosyl]-sn-glycerol

This pathway is Glycerolipid metabolism - Xanthomonas citri pv. citri MN10.
KEGG pathway xcw00561
Class: Metabolism > Lipid metabolism

Related pathways:
* Glycolysis / Gluconeogenesis; Fatty acid degradation; Glycerophospholipid metabolism
